Path2Models BMID000000141233: Lysine degradation
Organism: Azobacteroides pseudotrichonymphae genomovar. CFP2
3 reactions and 2 genes.
The model assigns no subsystems; reactions are grouped by the KEGG pathway of their KEGG reaction, so a group may be only a fragment of its pathway. Arrows are two-way because the pipeline did not curate directions.

1. N6-(L-1,3-Dicarboxypropyl)-L-lysine:NADP+ oxidoreductase (L-lysine-forming), EC 1.5.1.7, 1.5.1.8
   H2O + L-saccharopine + NADP(+) <=> H(+) + 2-oxoglutarate + NADPH + L-lysinium(1+)  (intracellular)
   Genes: CFPG_304

2. N6-(L-1,3-Dicarboxypropyl)-L-lysine:NAD+ oxidoreductase (L-lysine-forming), EC 1.5.1.7
   H2O + L-saccharopine + NAD(+) <=> H(+) + NADH(2-) + 2-oxoglutarate + L-lysinium(1+)  (intracellular)
   Genes: CFPG_304

3. (S)-3-Hydroxybutanoyl-CoA:NAD+ oxidoreductase, EC 1.1.1.157, 1.1.1.211, 1.1.1.35
   H(+) + NADH(2-) + acetoacetyl-CoA(4-) <=> (S)-3-hydroxybutanoyl-CoA(4-) + NAD(+)  (intracellular)
   Genes: CFPG_107